One subsystem of Lactobacillus_apis_Hma11GF (mSoraya/microbial_interactions), a genome-scale metabolic model of Lactobacillus apis: 17 reactions and 18 genes.
The model file names no subsystems; reactions are grouped by the subsystem or pathway that their identifiers have in BiGG, VMH, KEGG or MetaCyc, so a group may be only a fragment of its pathway.

reaction | equation | compartment | EC | gene rule | PMID
Enolase | D-Glycerate 2-phosphate <-> H2O + Phosphoenolpyruvate | cytosol | 4.2.1.11 | eno [WP_046307019_1] | -
Pyruvate kinase | ADP + H+ + Phosphoenolpyruvate -> ATP + Pyruvate | cytosol | 2.7.1.40 | WP_046306812.1 | -
L-lactate dehydrogenase | L-Lactate + NAD+ <-> H+ + NADH + Pyruvate | cytosol | 1.1.1.27 | WP_046306005.1 or WP_046306973.1 | -
Glucose 6 phosphate isomerase | Beta D glucose 6 phosphate <-> D-Fructose 6-phosphate | cytosol | 5.3.1.9 | - | -
Fructose 6-phosphate aldolase | D-Fructose 6-phosphate <-> Dihydroxyacetone + Glyceraldehyde 3-phosphate | cytosol | 4.1.2 | - | -
Fructose-bisphosphate aldolase | D-Fructose 1,6-bisphosphate <-> Dihydroxyacetone phosphate + Glyceraldehyde 3-phosphate | cytosol | 4.1.2.13 | WP_046307337.1 | -
Triose-phosphate isomerase | Dihydroxyacetone phosphate <-> Glyceraldehyde 3-phosphate | cytosol | 5.3.1.1 | DKL56_RS02740 [WP_046306517_1] or WP_046306519.1 | -
Glyceraldehyde-3-phosphate dehydrogenase | Glyceraldehyde 3-phosphate + NAD+ + Phosphate <-> 3-Phospho-D-glyceroyl phosphate + H+ + NADH | cytosol | 1.2.1.59 | gap [WP_046306516_1] | -
Phosphoglycerate kinase | 3-Phospho-D-glycerate + ATP <-> 3-Phospho-D-glyceroyl phosphate + ADP | cytosol | 2.7.2.3 | DKL56_RS02740 [WP_046306517_1] | -
Phosphofructokinase | ATP + D-Fructose 6-phosphate -> ADP + D-Fructose 1,6-bisphosphate + H+ | cytosol | 2.7.1.11 | WP_046306809.1 | -
Glucose-6-phosphate isomerase | D-Glucose 6-phosphate <-> D-Fructose 6-phosphate | cytosol | 5.3.1.9 | WP_046306607.1 | -
Phosphoglycerate mutase | D-Glycerate 2-phosphate <-> 3-Phospho-D-glycerate | cytosol | 5.4.2.12 | WP_046306740.1 or WP_046307460.1 or WP_046307822.1 or WP_082089530.1 | -
Glucose-6-phosphate phosphatase | D-Glucose 6-phosphate + H2O -> D-Glucose + Phosphate | cytosol | 3.1.3.9 | WP_046306905.1 | -
Hexokinase (D-glucose:ATP) | ATP + D-Glucose -> ADP + D-Glucose 6-phosphate + H+ | cytosol | 2.7.1.2 | WP_046307064.1 | -
Glycogen phosphorylase | Glycogen + Phosphate -> D-Glucose 1-phosphate | cytosol | - | - | -
Glucose-1-phosphate adenylyltransferase | ATP + D-Glucose 1-phosphate + H+ -> ADPglucose + Diphosphate | cytosol | 2.7.7.27 | WP_046306400.1 | -
Glycogen synthase (ADPGlc) | ADPglucose -> ADP + Glycogen + H+ | cytosol | 2.4.1.21 | WP_046306122.1 | -

Subsystem: Glycolysis / Gluconeogenesis